Cardiolipin Biosynthesis CL(22:5(7Z,10Z,13Z,16Z,19Z)/18:0/22:5(7Z,10Z,13Z,16Z,19Z)/18:0) (SMP0030067, PW030945)

Organism: Homo sapiens
Category: Metabolite Pathway / Metabolic

Steps:
1. NADH + Dihydroxyacetone phosphate + Hydrogen Ion => NAD + Glycerol 3-phosphate; enzyme: Glycerol-3-phosphate dehydrogenase [NAD(+)], cytoplasmic (GPD1)
2. Clupanodonoyl-CoA + Glycerol 3-phosphate => Coenzyme A + LPA(22:5(7Z,10Z,13Z,16Z,19Z)/0:0); enzyme: Glycerol-3-phosphate acyltransferase 1, mitochondrial (GPAM)
3. Stearoyl-CoA + LPA(22:5(7Z,10Z,13Z,16Z,19Z)/0:0) => Coenzyme A + PA(22:5(7Z,10Z,13Z,16Z,19Z)/18:0); enzyme: 1-acyl-sn-glycerol-3-phosphate acyltransferase epsilon (AGPAT5)
4. Cytidine triphosphate + PA(22:5(7Z,10Z,13Z,16Z,19Z)/18:0) => CDP-DG(22:5(7Z,10Z,13Z,16Z,19Z)/18:0) + Pyrophosphate; enzyme: Phosphatidate cytidylyltransferase 2 (CDS2); EC 2.7.7.41
5. CDP-DG(22:5(7Z,10Z,13Z,16Z,19Z)/18:0) + Glycerol 3-phosphate => PGP(22:5(7Z,10Z,13Z,16Z,19Z)/18:0) + Cytidine monophosphate; enzyme: CDP-diacylglycerol--glycerol-3-phosphate 3-phosphatidyltransferase, mitochondrial (PGS1); EC 2.7.8.5
6. PGP(22:5(7Z,10Z,13Z,16Z,19Z)/18:0) + Water => PG(22:5(7Z,10Z,13Z,16Z,19Z)/18:0) + Phosphate; enzyme: Phosphatidylglycerophosphatase and protein-tyrosine phosphatase 1 (PTPMT1)
7. CDP-DG(22:5(7Z,10Z,13Z,16Z,19Z)/18:0) + PG(22:5(7Z,10Z,13Z,16Z,19Z)/18:0) => Cytidine monophosphate + CL(22:5(7Z,10Z,13Z,16Z,19Z)/18:0/22:5(7Z,10Z,13Z,16Z,19Z)/18:0); enzyme: Cardiolipin synthase (CRLS1)

Linked pathways:
Glycolysis via Dihydroxyacetone phosphate

Proteins:
Phosphatidate cytidylyltransferase 2 (CDS2, O95674); Cardiolipin synthase (CRLS1, Q9UJA2); CDP-diacylglycerol--glycerol-3-phosphate 3-phosphatidyltransferase, mitochondrial (PGS1, Q32NB8); Glycerol-3-phosphate acyltransferase 1, mitochondrial (GPAM, Q9HCL2); Glycerol-3-phosphate dehydrogenase [NAD(+)], cytoplasmic (GPD1, P21695); Phosphatidylglycerophosphatase and protein-tyrosine phosphatase 1 (PTPMT1, Q8WUK0); 1-acyl-sn-glycerol-3-phosphate acyltransferase epsilon (AGPAT5, Q9NUQ2)

Metabolites:
CDP-DG(22:5(7Z,10Z,13Z,16Z,19Z)/18:0); CL(22:5(7Z,10Z,13Z,16Z,19Z)/18:0/22:5(7Z,10Z,13Z,16Z,19Z)/18:0); Clupanodonoyl-CoA; Coenzyme A; Cytidine monophosphate; Cytidine triphosphate; Dihydroxyacetone phosphate; Glycerol 3-phosphate; Hydrogen Ion; LPA(22:5(7Z,10Z,13Z,16Z,19Z)/0:0); NAD; NADH; PA(22:5(7Z,10Z,13Z,16Z,19Z)/18:0); PG(22:5(7Z,10Z,13Z,16Z,19Z)/18:0); PGP(22:5(7Z,10Z,13Z,16Z,19Z)/18:0); Phosphate; Pyrophosphate; Stearoyl-CoA; Water

Summary:
Cardiolipin (CL) is an important component of the inner mitochondrial membrane where it constitutes about 20% of the total lipid composition. It is essential for the optimal function of numerous enzymes that are involved in mitochondrial energy metabolism. (Wikipedia) Cardiolipin biosynthesis occurs mainly in the mitochondria, but there also exists an alternative synthesis route for CDP-diacylglycerol that takes place in the endoplasmic reticulum. This second route may supplement this pathway. All membrane-localized enzymes are coloured dark green in the image. First, dihydroxyacetone phosphate (or glycerone phosphate) from glycolysis is used by the cytosolic enzyme glycerol-3-phosphate dehydrogenase [NAD(+)] to synthesize sn-glycerol 3-phosphate. Second, the mitochondrial outer membrane enzyme glycerol-3-phosphate acyltransferase esterifies an acyl-group to the sn-1 position of sn-glycerol 3-phosphate to form 1-acyl-sn-glycerol 3-phosphate (lysophosphatidic acid or LPA). Third, the enzyme 1-acyl-sn-glycerol-3-phosphate acyltransferase converts LPA into phosphatidic acid (PA or 1,2-diacyl-sn-glycerol 3-phosphate) by esterifying an acyl-group to the sn-2 position of the glycerol backbone. PA is then transferred to the inner mitochondrial membrane to continue cardiolipin synthesis. Fourth, magnesium-dependent phosphatidate cytidylyltransferase catalyzes the conversion of PA into CDP-diacylglycerol. Fifth, CDP-diacylglycerol--glycerol-3-phosphate 3-phosphatidyltransferase synthesizes phosphatidylglycerophosphate (PGP). Sixth, phosphatidylglycerophosphatase and protein-tyrosine phosphatase dephosphorylates PGP to form phosphatidylglycerol (PG). Last, cardiolipin synthase catalyzes the synthesis of cardiolipin by transferring a phosphatidyl group from a second CDP-diacylglycerol to PG. It requires a divalent metal cation cofactor.

References:
PMID 16678169, PMID 21173190, PMID 22409430, PMID 18238778, PMID 16460752, PMID 24549054, PMID 7772607, PMID 14702039, PMID 17974005